Methane metabolism in Sphingomonas melonis FR1
Subsystem of Sphingomonas_melonis_Fr1_SEED_model (roschlec/phdproject), a genome-scale metabolic model of Sphingomonas melonis FR1. It holds 4 reactions and 5 genes.
The model file names no subsystems; reactions are grouped by the subsystem or pathway that their identifiers have in BiGG, VMH, KEGG or MetaCyc, so a group may be only a fragment of its pathway.

1. S-(hydroxymethyl)glutathione dehydrogenase (rxn04792_c0), EC 1.-.-.-, 1.1.1.284
   NAD + S-(Hydroxymethyl)glutathione <=> NADH + H+ + S-Formylglutathione  (cytosol_0)
   Genes: fig|6666666.260993.peg.3305 or fig|6666666.260993.peg.802

2. D-Fructose-1,6-bisphosphate 1-phosphohydrolase (rxn00549_c0), EC 3.1.3.11
   H2O + D-fructose-1,6-bisphosphate => Phosphate + D-fructose-6-phosphate  (cytosol_0)
   Genes: fig|6666666.260993.peg.3394

3. D arabino hex 3 ulose 6 phosphate isomerase (rxn03644_c0), EC 5.3.1.27
   D-arabino-6-Phospho-hex-3-ulose <=> D-fructose-6-phosphate  (cytosol_0)
   Genes: fig|6666666.260993.peg.187

4. D fructose 1 6 bisphosphate D glyceraldehyde 3 phosphate lyase glycerone phosphate forming (rxn00786_c0), EC 4.1.2.13
   D-fructose-1,6-bisphosphate <=> Glycerone-phosphate + Glyceraldehyde3-phosphate  (cytosol_0)
   Genes: fig|6666666.260993.peg.3569